One subsystem of Serinicoccus-marinus (paromita98/RECONSTRUCTION-OF-GENOME-SCALE-METABOLIC-MODEL), a genome-scale metabolic model of Serinicoccus marinus: 5 reactions and 3 genes.

- NADP + 5-10-Methylenetetrahydrofolate ⇌ NADPH + 5-10-Methenyltetrahydrofolate in the cytosol. 5,10-methylenetetrahydrofolate:NADP+ oxidoreductase (EC 1.5.1.5), encoded by NZ_CP043808_1_2310305_2309475. KEGG R01220; MetaNetX MNXR101749.
- H2O + 5-10-Methenyltetrahydrofolate ⇌ H+ + 10-Formyltetrahydrofolate in the cytosol. 5,10-Methenyltetrahydrofolate 5-hydrolase(decyclizing) (EC 3.5.4.9), encoded by NZ_CP043808_1_2310305_2309475. KEGG R01655; MetaNetX MNXR101748.
- H+ + CO2 + 2 Reducedferredoxin → Formate + 2 Oxidizedferredoxin in the cytosol. formate dehydrogenase (ferredoxin) (EC 1.17.99.7), encoded by NZ_CP043808_1_3169662_3166951.
- ATP + Formate + Tetrahydrofolate → Phosphate + ADP + 10-Formyltetrahydrofolate in the cytosol. Formate:tetrahydrofolate ligase (ADP-forming) (EC 6.3.4.3), encoded by NZ_CP043808_1_2673600_2671945. KEGG R00943; MetaNetX MNXR99672.
- H+ + Formate → CO2 + H2 in the cytosol. formate dehydrogenase (hydrogenase) (EC 1.17.99.7), encoded by NZ_CP043808_1_3169662_3166951.

Subsystem: LWP-GS